EMBL GEMs Bacillus smithii DSM 4216: Exchange and demand reactions
Organism: Bacillus smithii DSM 4216
190 reactions.

Boundary reactions, extracellular space, both ways: D-Glucose; H2O; 2',3'-Cyclic AMP; 2',3'-Cyclic CMP; 2',3'-Cyclic GMP; 2',3'-Cyclic UMP; 2-Dehydro-D-gluconate; H+; 2 Hydroxymethyl phenol; 2-Phosphoglycolate; L-Leucine; 3-Methylbutanoic acid; L-Alanine; Chloride; L Arabinitol; 4-Aminobutanoate; Acetoacetate; Acetaldehyde; Acetate; Choline; Phosphate; Ammonium; Agmatine; 2-Oxoglutarate; L-Malate; D-Alanyl-D-alanine; L-Cysteine; D-Alanine; L-Glutamine; Glycine; L-Serine; L-Threonine; L-Arginine; Allantoin; Cys-Gly; Maltose; Maltotriose; D Arabinose; Fe3+; Arbutin; L-Lysine; Ornithine; L-Aspartate; L-Phenylalanine; Potassium; L-Proline; Beta-Alanine; Cellobiose; Methanol; Alpha Methyl D glucoside; Beta Methylglucoside; R R 2 3 Butanediol; Butanol; Butanesulfonate; Butanesulfonate; Butyrate (n-C4:0); Benzoate; Calcium; 1,5-Diaminopentane; Citrate; Magnesium; Mn2+; Co2+; Zinc; Succinate; Formate; Oxalate; CO2; L-Carnitine; Cu2+; Cu+; O2; L-Glutamate; Cytidine; Diacetyl; Deoxycytidine; Dodecanoate (n-C12:0); D-Lactate; Deoxyribose; D-Serine; D-Galacturonate; Hexadecanoate (n-C16:0); Octadecanoate (n-C18:0); Ethanolamine; Ethanesulfonate; Ethanesulfonate; Ethanol; H2; Fe2+; Folate; D-Fructose; Fumarate; Galactitol; D-Glucosamine; Reduced glutathione; D-Gluconate; D Gluconate; D-Glucuronate; Glycerol 3-phosphate; Glycine betaine; Glycolate; Glycerol; Oxidized glutathione; Hydrogen peroxide; Guanine; Hydrogen sulfide; Protoheme; Hexanesulfonate; L-Histidine; 4-Hydroxyphenylacetate; 3-(3-hydroxy-phenyl)propionate; Hydroquinone; Hypoxanthine; Hexanoate (n-C6:0); Taurine; Indole 3 acetaldehyde; L-Idonate; L-Isoleucine; Myo-Inositol; Isethionic acid; Isethionate; L-Cysteate; L-Lactate; D-Malate; D-Mannose 1-phosphate; D-Mannose 6-phosphate; Two linked disacharide pentapeptide murein units (uncrosslinked, middle of chain); Two disacharide linked murein units, pentapeptide crosslinked tetrapeptide (A2pm->D-ala) (middle of chain); Two disacharide linked murein units, pentapeptide corsslinked tripeptide (A2pm->A2pm) (middle of chain); Three linked disacharide pentapeptide murein units (uncrosslinked, middle of chain); Three disacharide linked murein units (pentapeptide crosslinked tetrapeptide (A2pm->D-ala) tetrapeptide corsslinked tetrapeptide (A2pm->D-ala)) (middle of chain); Two disacharide linked murein units, tetrapeptide corsslinked tetrapeptide (A2pm->D-ala) (middle of chain); Three disacharide linked murein units (tetrapeptide crosslinked tetrapeptide (A2pm->D-ala) & tetrapeptide corsslinked tetrapeptide (A2pm->D-ala)) (middle of chain); Two linked disacharide pentapeptide and tetrapeptide murein units (uncrosslinked, middle of chain); Two linked disacharide tetrapeptide murein units (uncrosslinked, middle of chain); Two linked disacharide tetrapeptide and tripeptide murein units (uncrosslinked, middle of chain); Two linked disacharide pentapeptide and tripeptide murein units (uncrosslinked, middle of chain); Melibiose; L-Methionine; L Methionine S oxide; L methionine R oxide; D-Mannitol; Molybdate; Undecaprenyl-diphospho-N-acetylmuramoyl-(N-acetylglucosamine)-L-ala-D-glu-meso-2,6-diaminopimeloyl-D-ala-D-ala; Undecaprenyl diphosphate; Methanesulfonate; Nitrite; Nitrate; Nitric oxide; Uridine.

Boundary reactions, extracellular space, both ways: Oxaloacetate; L Ornithine; Orotate; Phenylacetic acid; (R)-Pantothenate; Propionate (n-C3:0); 1-Propanol; Phenylpropanoate; Putrescine; Pullulan (n=1200 repeat units, alpha-1,4 and alph-1,6 bounds); Pyruvate; Sulfate; Urate; L-Tryptophan; L-Tyrosine; L-Valine; Raffinose; Ribitol; Spermidine; D-Ribose; L-Rhamnose; Salicin; D-Sorbitol; Shikimate; Sulfur; Sucrose; Sulfoacetate; Sulfoacetate; L-tartrate; Thiamin; Thymidine; Toluene; Trehalose; Tetradecenoate (n-C14:1); Uracil; Xanthine; D-Xylose.

Boundary reactions, cytosol, leaves the system: Aminoacetaldehyde; Bis-molybdopterin guanine dinucleotide; (2R,4S)-2-methyl-2,3,3,4-tetrahydroxytetrahydrofuran.